Pathway: Fatty acid metabolism - Thioflavicoccus mobilis
KEGG pathway tmb01212
Organism: Thioflavicoccus mobilis (Prokaryotes > Bacteria > other Gammaproteobacteria > Thioflavicoccus)
Derived from the reference map by orthology, which does not show that the pathway is active here.
Class: Pathway map

Fatty acid biosynthesis, elongation (module M00083, complete in this genome):
1) Acetyl-[acyl-carrier protein] + Malonyl-[acyl-carrier protein] => Acetoacetyl-[acp]. Acetyl-[acyl-carrier protein] + Malonyl-[acyl-carrier protein] <=> Acetoacetyl-[acp] + CO2 + Acyl-carrier protein (R04355, EC 2.3.1.179). Catalysed by 3-oxoacyl-[acyl-carrier-protein] synthase II: Thimo_2378.
2) Acetoacetyl-[acp] => (3R)-3-Hydroxybutanoyl-[acyl-carrier protein]. (3R)-3-Hydroxybutanoyl-[acyl-carrier protein] + NADP+ <=> Acetoacetyl-[acp] + NADPH + H+ (R04533, EC 1.1.1.100). Catalysed by 3-oxoacyl-[acyl-carrier protein] reductase: Thimo_2380.
3) (3R)-3-Hydroxybutanoyl-[acyl-carrier protein] => But-2-enoyl-[acyl-carrier protein]. (3R)-3-Hydroxybutanoyl-[acyl-carrier protein] <=> But-2-enoyl-[acyl-carrier protein] + H2O (R04428, EC 4.2.1.59). Catalysed by 3-hydroxyacyl-[acyl-carrier protein] dehydratase / trans-2-decenoyl-[acyl-carrier protein] isomerase: Thimo_1925; 3-hydroxyacyl-[acyl-carrier-protein] dehydratase: Thimo_0730.
4) But-2-enoyl-[acyl-carrier protein] => Butyryl-[acp]. Butyryl-[acp] + NAD+ <=> But-2-enoyl-[acyl-carrier protein] + NADH + H+ (R04429, EC 1.3.1.9). Catalysed by enoyl-[acyl-carrier protein] reductase I: Thimo_0437. Alternatively: Butyryl-[acp] + NADP+ <=> But-2-enoyl-[acyl-carrier protein] + NADPH + H+ (R04430, EC 1.3.1.10). Catalysed by enoyl-[acyl-carrier protein] reductase I: Thimo_0437.
5) Butyryl-[acp] + Malonyl-[acyl-carrier protein] => 3-Oxohexanoyl-[acp]. Butyryl-[acp] + Malonyl-[acyl-carrier protein] <=> 3-Oxohexanoyl-[acp] + CO2 + Acyl-carrier protein (R04952, EC 2.3.1.179). Catalysed by 3-oxoacyl-[acyl-carrier-protein] synthase II: Thimo_2378.
6) 3-Oxohexanoyl-[acp] => (3R)-3-Hydroxyhexanoyl-[acyl-carrier protein]. (3R)-3-Hydroxyhexanoyl-[acyl-carrier protein] + NADP+ <=> 3-Oxohexanoyl-[acp] + NADPH + H+ (R04953, EC 1.1.1.100). Catalysed by 3-oxoacyl-[acyl-carrier protein] reductase: Thimo_2380.
7) (3R)-3-Hydroxyhexanoyl-[acyl-carrier protein] => trans-Hex-2-enoyl-[acp]. (3R)-3-Hydroxyhexanoyl-[acyl-carrier protein] <=> trans-Hex-2-enoyl-[acp] + H2O (R04954, EC 4.2.1.59). Catalysed by 3-hydroxyacyl-[acyl-carrier protein] dehydratase / trans-2-decenoyl-[acyl-carrier protein] isomerase: Thimo_1925; 3-hydroxyacyl-[acyl-carrier-protein] dehydratase: Thimo_0730.
8) trans-Hex-2-enoyl-[acp] => Hexanoyl-[acp]. Hexanoyl-[acp] + NAD+ <=> trans-Hex-2-enoyl-[acp] + NADH + H+ (R04955, EC 1.3.1.9). Catalysed by enoyl-[acyl-carrier protein] reductase I: Thimo_0437. Alternatively: Hexanoyl-[acp] + NADP+ <=> trans-Hex-2-enoyl-[acp] + NADPH + H+ (R04956, EC 1.3.1.10). Catalysed by enoyl-[acyl-carrier protein] reductase I: Thimo_0437.
9) Hexanoyl-[acp] + Malonyl-[acyl-carrier protein] => 3-Oxooctanoyl-[acp]. Hexanoyl-[acp] + Malonyl-[acyl-carrier protein] <=> 3-Oxooctanoyl-[acp] + CO2 + Acyl-carrier protein (R04957, EC 2.3.1.179). Catalysed by 3-oxoacyl-[acyl-carrier-protein] synthase II: Thimo_2378.
10) 3-Oxooctanoyl-[acp] => (3R)-3-Hydroxyoctanoyl-[acyl-carrier protein]. (3R)-3-Hydroxyoctanoyl-[acyl-carrier protein] + NADP+ <=> 3-Oxooctanoyl-[acp] + NADPH + H+ (R04536, EC 1.1.1.100). Catalysed by 3-oxoacyl-[acyl-carrier protein] reductase: Thimo_2380.
11) (3R)-3-Hydroxyoctanoyl-[acyl-carrier protein] => trans-Oct-2-enoyl-[acp]. (3R)-3-Hydroxyoctanoyl-[acyl-carrier protein] <=> trans-Oct-2-enoyl-[acp] + H2O (R04537, EC 4.2.1.59). Catalysed by 3-hydroxyacyl-[acyl-carrier protein] dehydratase / trans-2-decenoyl-[acyl-carrier protein] isomerase: Thimo_1925; 3-hydroxyacyl-[acyl-carrier-protein] dehydratase: Thimo_0730.
12) trans-Oct-2-enoyl-[acp] => Octanoyl-[acp]. Octanoyl-[acp] + NAD+ <=> trans-Oct-2-enoyl-[acp] + NADH + H+ (R04958, EC 1.3.1.9). Catalysed by enoyl-[acyl-carrier protein] reductase I: Thimo_0437. Alternatively: Octanoyl-[acp] + NADP+ <=> trans-Oct-2-enoyl-[acp] + NADPH + H+ (R04959, EC 1.3.1.10). Catalysed by enoyl-[acyl-carrier protein] reductase I: Thimo_0437.
13) Octanoyl-[acp] + Malonyl-[acyl-carrier protein] => 3-Oxodecanoyl-[acp]. Octanoyl-[acp] + Malonyl-[acyl-carrier protein] <=> 3-Oxodecanoyl-[acp] + CO2 + Acyl-carrier protein (R04960, EC 2.3.1.179). Catalysed by 3-oxoacyl-[acyl-carrier-protein] synthase II: Thimo_2378.
14) 3-Oxodecanoyl-[acp] => (3R)-3-Hydroxydecanoyl-[acyl-carrier protein]. (3R)-3-Hydroxydecanoyl-[acyl-carrier protein] + NADP+ <=> 3-Oxodecanoyl-[acp] + NADPH (R04534, EC 1.1.1.100). Catalysed by 3-oxoacyl-[acyl-carrier protein] reductase: Thimo_2380.
15) (3R)-3-Hydroxydecanoyl-[acyl-carrier protein] => trans-Dec-2-enoyl-[acp]. (3R)-3-Hydroxydecanoyl-[acyl-carrier protein] <=> trans-Dec-2-enoyl-[acp] + H2O (R04535, EC 4.2.1.59). Catalysed by 3-hydroxyacyl-[acyl-carrier protein] dehydratase / trans-2-decenoyl-[acyl-carrier protein] isomerase: Thimo_1925; 3-hydroxyacyl-[acyl-carrier-protein] dehydratase: Thimo_0730.
16) trans-Dec-2-enoyl-[acp] => Decanoyl-[acp]. Decanoyl-[acp] + NAD+ <=> trans-Dec-2-enoyl-[acp] + NADH + H+ (R04961, EC 1.3.1.9). Catalysed by enoyl-[acyl-carrier protein] reductase I: Thimo_0437. Alternatively: Decanoyl-[acp] + NADP+ <=> trans-Dec-2-enoyl-[acp] + NADPH + H+ (R04962, EC 1.3.1.10). Catalysed by enoyl-[acyl-carrier protein] reductase I: Thimo_0437.
17) Decanoyl-[acp] + Malonyl-[acyl-carrier protein] => 3-Oxododecanoyl-[acp]. Decanoyl-[acp] + Malonyl-[acyl-carrier protein] <=> 3-Oxododecanoyl-[acp] + CO2 + Acyl-carrier protein (R04963, EC 2.3.1.179). Catalysed by 3-oxoacyl-[acyl-carrier-protein] synthase II: Thimo_2378.
18) 3-Oxododecanoyl-[acp] => (3R)-3-Hydroxydodecanoyl-[acyl-carrier protein]. (3R)-3-Hydroxydodecanoyl-[acyl-carrier protein] + NADP+ <=> 3-Oxododecanoyl-[acp] + NADPH + H+ (R04964, EC 1.1.1.100). Catalysed by 3-oxoacyl-[acyl-carrier protein] reductase: Thimo_2380.
19) (3R)-3-Hydroxydodecanoyl-[acyl-carrier protein] => trans-Dodec-2-enoyl-[acp]. (3R)-3-Hydroxydodecanoyl-[acyl-carrier protein] <=> trans-Dodec-2-enoyl-[acp] + H2O (R04965, EC 4.2.1.59). Catalysed by 3-hydroxyacyl-[acyl-carrier protein] dehydratase / trans-2-decenoyl-[acyl-carrier protein] isomerase: Thimo_1925; 3-hydroxyacyl-[acyl-carrier-protein] dehydratase: Thimo_0730.
20) trans-Dodec-2-enoyl-[acp] => Dodecanoyl-[acyl-carrier protein]. Dodecanoyl-[acyl-carrier protein] + NAD+ <=> trans-Dodec-2-enoyl-[acp] + NADH + H+ (R04724, EC 1.3.1.9). Catalysed by enoyl-[acyl-carrier protein] reductase I: Thimo_0437. Alternatively: Dodecanoyl-[acyl-carrier protein] + NADP+ <=> trans-Dodec-2-enoyl-[acp] + NADPH + H+ (R04725, EC 1.3.1.10). Catalysed by enoyl-[acyl-carrier protein] reductase I: Thimo_0437.
21) Dodecanoyl-[acyl-carrier protein] + Malonyl-[acyl-carrier protein] => 3-Oxotetradecanoyl-[acp]. Dodecanoyl-[acyl-carrier protein] + Malonyl-[acyl-carrier protein] <=> 3-Oxotetradecanoyl-[acp] + CO2 + Acyl-carrier protein (R04726, EC 2.3.1.179). Catalysed by 3-oxoacyl-[acyl-carrier-protein] synthase II: Thimo_2378.
22) 3-Oxotetradecanoyl-[acp] => (3R)-3-Hydroxytetradecanoyl-[acyl-carrier protein]. (3R)-3-Hydroxytetradecanoyl-[acyl-carrier protein] + NADP+ <=> 3-Oxotetradecanoyl-[acp] + NADPH + H+ (R04566, EC 1.1.1.100). Catalysed by 3-oxoacyl-[acyl-carrier protein] reductase: Thimo_2380.
23) (3R)-3-Hydroxytetradecanoyl-[acyl-carrier protein] => trans-Tetradec-2-enoyl-[acp]. (3R)-3-Hydroxytetradecanoyl-[acyl-carrier protein] <=> trans-Tetradec-2-enoyl-[acp] + H2O (R04568, EC 4.2.1.59). Catalysed by 3-hydroxyacyl-[acyl-carrier protein] dehydratase / trans-2-decenoyl-[acyl-carrier protein] isomerase: Thimo_1925; 3-hydroxyacyl-[acyl-carrier-protein] dehydratase: Thimo_0730.
24) trans-Tetradec-2-enoyl-[acp] => Tetradecanoyl-[acp]. Tetradecanoyl-[acp] + NAD+ <=> trans-Tetradec-2-enoyl-[acp] + NADH + H+ (R04966, EC 1.3.1.9). Catalysed by enoyl-[acyl-carrier protein] reductase I: Thimo_0437. Alternatively: Tetradecanoyl-[acp] + NADP+ <=> trans-Tetradec-2-enoyl-[acp] + NADPH + H+ (R04967, EC 1.3.1.10). Catalysed by enoyl-[acyl-carrier protein] reductase I: Thimo_0437.
25) Tetradecanoyl-[acp] + Malonyl-[acyl-carrier protein] => 3-Oxohexadecanoyl-[acp]. Tetradecanoyl-[acp] + Malonyl-[acyl-carrier protein] <=> 3-Oxohexadecanoyl-[acp] + CO2 + Acyl-carrier protein (R04968, EC 2.3.1.179). Catalysed by 3-oxoacyl-[acyl-carrier-protein] synthase II: Thimo_2378.
26) 3-Oxohexadecanoyl-[acp] => (3R)-3-Hydroxypalmitoyl-[acyl-carrier protein]. (3R)-3-Hydroxypalmitoyl-[acyl-carrier protein] + NADP+ <=> 3-Oxohexadecanoyl-[acp] + NADPH + H+ (R04543, EC 1.1.1.100). Catalysed by 3-oxoacyl-[acyl-carrier protein] reductase: Thimo_2380.
27) (3R)-3-Hydroxypalmitoyl-[acyl-carrier protein] => trans-Hexadec-2-enoyl-[acp]. (3R)-3-Hydroxypalmitoyl-[acyl-carrier protein] <=> trans-Hexadec-2-enoyl-[acp] + H2O (R04544, EC 4.2.1.59). Catalysed by 3-hydroxyacyl-[acyl-carrier protein] dehydratase / trans-2-decenoyl-[acyl-carrier protein] isomerase: Thimo_1925; 3-hydroxyacyl-[acyl-carrier-protein] dehydratase: Thimo_0730.
28) trans-Hexadec-2-enoyl-[acp] => Hexadecanoyl-[acp]. Hexadecanoyl-[acp] + NAD+ <=> trans-Hexadec-2-enoyl-[acp] + NADH + H+ (R04969, EC 1.3.1.9). Catalysed by enoyl-[acyl-carrier protein] reductase I: Thimo_0437. Alternatively: Hexadecanoyl-[acp] + NADP+ <=> trans-Hexadec-2-enoyl-[acp] + NADPH + H+ (R04970, EC 1.3.1.10). Catalysed by enoyl-[acyl-carrier protein] reductase I: Thimo_0437.

Fatty acid biosynthesis, initiation (module M00082, complete in this genome):
1) Acetyl-CoA => Malonyl-CoA. ATP + Acetyl-CoA + HCO3- <=> ADP + Orthophosphate + Malonyl-CoA (R00742, EC 6.4.1.2). Catalysed by acetyl-CoA carboxylase, biotin carboxylase subunit: Thimo_0183; acetyl-CoA carboxylase carboxyl transferase subunit alpha: Thimo_0934; acetyl-CoA carboxylase carboxyl transferase subunit beta: Thimo_2647; acetyl-CoA carboxylase biotin carboxyl carrier protein: Thimo_0182.
2) Malonyl-CoA => Malonyl-[acyl-carrier protein]. Malonyl-CoA + Acyl-carrier protein <=> CoA + Malonyl-[acyl-carrier protein] (R01626, EC 2.3.1.39). Catalysed by [acyl-carrier-protein] S-malonyltransferase: Thimo_2381.
3) From the substrate of step 1: Acetyl-CoA => Acetyl-[acyl-carrier protein]. Reaction R01624. No gene is listed for this step.
4) Acetyl-[acyl-carrier protein] + Malonyl-[acyl-carrier protein] => Acetoacetyl-[acp]. Reaction R04355 (Thimo_2378), as in step 1 of module M00083.
* Alternative to steps 3-4: Acetyl-CoA + Malonyl-[acyl-carrier protein] => Acetoacetyl-[acp]. Acetyl-CoA + Malonyl-[acyl-carrier protein] <=> Acetoacetyl-[acp] + CoA + CO2 (R10707, EC 2.3.1.180). Catalysed by 3-oxoacyl-[acyl-carrier-protein] synthase III: Thimo_2382.

Further reactions:
* 3-Oxohexanoyl-CoA <=> Butanoyl-CoA + Acetyl-CoA. Acetyl-CoA + Butanoyl-CoA <=> CoA + 3-Oxohexanoyl-CoA (R01177, EC 2.3.1.9). Catalysed by acetyl-CoA C-acetyltransferase: Thimo_1642.
* Acetoacetyl-CoA <=> Acetyl-CoA. 2 Acetyl-CoA <=> CoA + Acetoacetyl-CoA (R00238, EC 2.3.1.9). Catalysed by acetyl-CoA C-acetyltransferase: Thimo_1642.
* Hexadecanoic acid => Palmitoyl-CoA. ATP + Hexadecanoic acid + CoA <=> AMP + Palmitoyl-CoA + Diphosphate (R01280, EC 6.2.1.3). Catalysed by long-chain-fatty-acid---CoA ligase: Thimo_0427, Thimo_2040.
* Hexadecanoyl-[acp] => 3-Oxostearoyl-[acp]. Hexadecanoyl-[acp] + Malonyl-[acyl-carrier protein] <=> 3-Oxostearoyl-[acp] + Acyl-carrier protein + CO2 (R07762, EC 2.3.1.179). Catalysed by 3-oxoacyl-[acyl-carrier-protein] synthase II: Thimo_2378.
* 3-Oxostearoyl-[acp] => (3R)-3-Hydroxyoctadecanoyl-[acyl-carrier protein]. 3-Oxostearoyl-[acp] + NADPH + H+ <=> (3R)-3-Hydroxyoctadecanoyl-[acyl-carrier protein] + NADP+ (R07763, EC 1.1.1.100). Catalysed by 3-oxoacyl-[acyl-carrier protein] reductase: Thimo_2380.
* (3R)-3-Hydroxyoctadecanoyl-[acyl-carrier protein] => (2E)-Octadecenoyl-[acp]. (3R)-3-Hydroxyoctadecanoyl-[acyl-carrier protein] <=> (2E)-Octadecenoyl-[acp] + H2O (R07764, EC 2.3.1.-, 4.2.1.-). Catalysed by 3-hydroxyacyl-[acyl-carrier-protein] dehydratase: Thimo_0730.
* (2E)-Octadecenoyl-[acp] => Octadecanoyl-[acyl-carrier protein]. (2E)-Octadecenoyl-[acp] + NADH + H+ <=> Octadecanoyl-[acyl-carrier protein] + NAD+ (R07765, EC 1.3.1.9). Catalysed by enoyl-[acyl-carrier protein] reductase I: Thimo_0437.
* Links Stearoyl-CoA and Oleoyl-CoA. Stearoyl-CoA + 2 Ferrocytochrome b5 + Oxygen + 2 H+ <=> Oleoyl-CoA + 2 Ferricytochrome b5 + 2 H2O (R02222, EC 1.14.19.1). Catalysed by stearoyl-CoA desaturase (Delta-9 desaturase): Thimo_2469.

Modules complete in this genome:
* beta-Oxidation, acyl-CoA synthesis (M00086)
* Fatty acid biosynthesis, initiation (M00082)
* Fatty acid biosynthesis, elongation (M00083)
